Fatty acid oxidation in an organism or community that the file does not name
Subsystem of Automatically generated model for Zebrafish-Brain-wt - Zebrafish-Brain-wt (SimonLammmm/ad-pd-retinoid), a genome-scale metabolic model of an organism or community that the file does not name. It holds 10 reactions.
The model file names no subsystems; reactions are grouped by the subsystem or pathway that their identifiers have in BiGG, VMH, KEGG or MetaCyc, so a group may be only a fragment of its pathway.

reaction | equation | compartment | EC | gene rule | PMID
ACOAR5m: trans-Dodec-2-enoyl-CoA reductase [mitochondrial inner membrane] | Nicotinamide adenine dinucleotide phosphate + Dodecanoyl-CoA (n-C12:0CoA) -> Nicotinamide adenine dinucleotide phosphate - reduced + H+ + Trans-Dodec-2-enoyl-CoA | mitochondrial matrix | 1.3.1.38 | - | -
ECOAH5m: (S)-3-Hydroxydodecanoyl-CoA hydro-lyase [mitochondria] | (S)-3-Hydroxydodecanoyl-CoA <-> H2O + Trans-Dodec-2-enoyl-CoA | mitochondrial matrix | 4.2.1.17 | - | -
HACD6m: (S)-3-Hydroxytetradecanoyl-CoA:NAD+ oxidoreductase [mitochondria] | Nicotinamide adenine dinucleotide + (S)-3-Hydroxytetradecanoyl-CoA <-> Nicotinamide adenine dinucleotide - reduced + 3-Oxotetradecanoyl-CoA | mitochondrial matrix | 1.1.1.35, 1.1.1.211 | - | -
HACD5m: (S)-3-hydroxydodecanoyl-CoA:NAD+ oxidoreductase [mitochondria] | Nicotinamide adenine dinucleotide + (S)-3-Hydroxydodecanoyl-CoA <-> Nicotinamide adenine dinucleotide - reduced + H+ + 3-Oxododecanoyl-CoA | mitochondrial matrix | 1.1.1.35, 1.1.1.211 | - | -
HACD4m: (S)-hydroxydecanoyl-CoA:NAD+ oxidoreductase [mitochondria] | Nicotinamide adenine dinucleotide + (S)-3-Hydroxydecanoyl-CoA <-> Nicotinamide adenine dinucleotide - reduced + H+ + 3-Oxodecanoyl-CoA | mitochondrial matrix | 1.1.1.35, 1.1.1.211 | - | -
ECOAH4m: (S)-Hydroxydecanoyl-CoA hydro-lyase [mitochondria] | (S)-3-Hydroxydecanoyl-CoA <-> H2O + Trans-Dec-2-enoyl-CoA | mitochondrial matrix | 4.2.1.17 | - | -
ACOAR4m: trans-Dec-2-enoyl-CoA reductase [mitochondrial inner membrane] | Nicotinamide adenine dinucleotide phosphate - reduced + H+ + Trans-Dec-2-enoyl-CoA -> Nicotinamide adenine dinucleotide phosphate + Decanoyl-CoA (n-C10:0CoA) | mitochondrial matrix | 1.3.1.38 | - | -
FACOAE1839Z12Z15Z: acyl-CoA thioesterase family protein [cytosol] | H2O [cytoplasm] + Lnlncacoa c [membrane] -> Coenzyme A [cytoplasm] + Linolenate [membrane] | several | 3.1.2.2 | - | -
C30CPT1: production of propionylcarnitine [cytosol] | Propanoyl-CoA + L-Carnitine -> Coenzyme A + propionyl-carnitine | cytoplasm | - | - | -
FAOXC183803m: Beta oxidation of fatty acid [mitochondrial outer membrane] | 5 H2O [mitochondrial matrix] + 5 Nicotinamide adenine dinucleotide [mitochondrial matrix] + 5 Coenzyme A [mitochondrial matrix] + 2 Flavin adenine dinucleotide oxidized [mitochondrial matrix] + Lnlncacoa c [membrane] -> 5 Nicotinamide adenine dinucleotide - reduced [mitochondrial matrix] + 5 Acetyl-CoA [mitochondrial matrix] + 5 H+ [mitochondrial matrix] + 2 Flavin adenine dinucleotide reduced [mitochondrial matrix] + Octanoyl-CoA (n-C8:0CoA) [mitochondrial matrix] | several | 6.2.1.3 | - | -